A KEGG organism pathway
Organism: Elizabethkingia sp. JS20170427COW (Prokaryotes > Bacteria > Bacteroidota > Elizabethkingia)
Projected from a reference pathway through KEGG orthologs, so not all of it need apply to this organism.

[Reactions]
* Cyclohexane-1-carboxylate => trans-4-Hydroxycyclohexanecarboxylate. Cyclohexane-1-carboxylate + 2 Reduced ferredoxin + Oxygen + 2 H+ <=> trans-4-Hydroxycyclohexanecarboxylate + 2 Oxidized ferredoxin + H2O (R13327, EC 1.14.15.40). Catalysed by ferredoxin, 2Fe-2S: FGE20_01800.
* 3-Oxoadipyl-CoA => Succinyl-CoA + Acetyl-CoA. Succinyl-CoA + Acetyl-CoA <=> CoA + 3-Oxoadipyl-CoA (R00829, EC 2.3.1.16, 2.3.1.174). Catalysed by acetyl-CoA acyltransferase: FGE20_00675; 3-oxoadipyl-CoA thiolase: pcaF (FGE20_01835).
* 3-Hydroxypimeloyl-CoA => 3-Oxopimeloyl-CoA. 3-Hydroxypimeloyl-CoA + NAD+ <=> 3-Oxopimeloyl-CoA + NADH + H+ (R05305, EC 1.1.1.35). Catalysed by 3-hydroxyacyl-CoA dehydrogenase: FGE20_00670.
* 3-Oxopimeloyl-CoA => Glutaryl-CoA. 3-Oxopimeloyl-CoA + CoA <=> Glutaryl-CoA + Acetyl-CoA (R05586, EC 2.3.1.16). Catalysed by acetyl-CoA acyltransferase: FGE20_00675.
* Glutaryl-CoA => Crotonoyl-CoA. Glutaryl-CoA + Electron-transferring flavoprotein <=> Crotonoyl-CoA + Reduced electron-transferring flavoprotein + CO2 (R02488, EC 1.3.8.6). Catalysed by glutaryl-CoA dehydrogenase: FGE20_10410.
* (S)-3-Hydroxybutanoyl-CoA => Acetoacetyl-CoA. (S)-3-Hydroxybutanoyl-CoA + NADP+ <=> Acetoacetyl-CoA + NADPH + H+ (R01976, EC 1.1.1.157). Catalysed by 3-hydroxybutyryl-CoA dehydrogenase: FGE20_01555, FGE20_07550.
* Acetoacetyl-CoA => Acetyl-CoA. 2 Acetyl-CoA <=> CoA + Acetoacetyl-CoA (R00238, EC 2.3.1.16, 2.3.1.9). Catalysed by acetyl-CoA C-acetyltransferase: FGE20_00580; acetyl-CoA acyltransferase: FGE20_00675.

This pathway is Benzoate degradation - Elizabethkingia sp. JS20170427COW.
KEGG pathway elt00362
Class: Metabolism > Xenobiotics biodegradation and metabolism
